KBase model GCF_000092045.1: Pantothenate and CoA biosynthesis
Organism: Rhizobium etli CFN 42
11 reactions and 11 genes.
The model file names no subsystems; reactions are grouped by the subsystem or pathway that their identifiers have in BiGG, VMH, KEGG or MetaCyc, so a group may be only a fragment of its pathway.

- CoA + apo-ACP <-> Adenosine 3-5-bisphosphate + ACP in the cytosol. CoA:apo-[acyl-carrier-protein] pantetheinephosphotransferase (EC 2.7.8.-, 2.7.8.7), encoded by RHE_RS07085. KEGG R01625.
- ATP + PAN <-> ADP + H+ + 4-phosphopantothenate in the cytosol. ATP:pantothenate 4'-phosphotransferase (EC 2.7.1.33), encoded by RHE_RS00205. KEGG R03018.
- CTP + L-Cysteine + 4-phosphopantothenate -> PPi + CMP + 2 H+ + (R)-4'-Phosphopantothenoyl-L-cysteine in the cytosol. (R)-4'-Phosphopantothenate:L-cysteine ligase (EC 6.3.2.5), encoded by RHE_RS01730. KEGG R04231.
- H+ + (R)-4'-Phosphopantothenoyl-L-cysteine -> CO2 + Phosphopantetheine in the cytosol. N-[(R)-4'-Phosphopantothenoyl]-L-cysteine carboxy-lyase (EC 4.1.1.36), encoded by RHE_RS01730. KEGG R03269.
- ATP + Phosphopantetheine <-> PPi + Dephospho-CoA in the cytosol. ATP:pantetheine-4'-phosphate adenylyltransferase (EC 2.7.7.3), encoded by RHE_RS10815. KEGG R03035.
- ATP + Dephospho-CoA -> ADP + CoA + H+ in the cytosol. ATP:dephospho-CoA 3'-phosphotransferase (EC 2.7.1.24), encoded by RHE_RS00025. KEGG R00130.
- ATP + L-Cysteine + 4-phosphopantothenate -> PPi + AMP + 2 H+ + (R)-4'-Phosphopantothenoyl-L-cysteine in the cytosol. (R)-4'-Phosphopantothenate:L-cysteine ligase (EC 6.3.2.5, 6.3.2.51), encoded by RHE_RS01730. KEGG R04230.
- NADP + Pantoate <-> NADPH + H+ + 2-Dehydropantoate in the cytosol. (R)-Pantoate:NADP+ 2-oxidoreductase (EC 1.1.1.169), encoded by RHE_RS14050 or RHE_RS08750. KEGG R02472.
- H2O + 3-Methyl-2-oxobutanoate + 5-10-Methylenetetrahydrofolate <-> Tetrahydrofolate + 2-Dehydropantoate in the cytosol. 5,10-Methylenetetrahydrofolate:3-methyl-2-oxobutanoate hydroxymethyltransferase (EC 2.1.2.11), encoded by RHE_RS26335 and RHE_RS26430. KEGG R01226.
- NADPH + H+ + ALCTT <-> NADP + 2,3-Dihydroxy-isovalerate in the cytosol. 2,3-Dihydroxy-3-methylbutanoate:NADP+ oxidoreductase (isomerizing) (EC 1.1.1.86), encoded by RHE_RS14050. KEGG R03051.
- 2,3-Dihydroxy-isovalerate -> H2O + 3-Methyl-2-oxobutanoate in the cytosol. 2,3-Dihydroxy-3-methylbutanoate hydro-lyase (EC 4.2.1.9), encoded by RHE_RS23070 and RHE_RS08720. KEGG R01209.

Genes: RHE_RS01730, RHE_RS23070, RHE_RS08720, RHE_RS00025, RHE_RS10815, RHE_RS07085, RHE_RS00205, RHE_RS14050, RHE_RS08750, RHE_RS26335, RHE_RS26430